Galactose metabolism - Staphylococcus aureus subsp. aureus MSSA476 (MSSA)
KEGG pathway sas00052
Organism: Staphylococcus aureus subsp. aureus MSSA476 (MSSA) (Prokaryotes > Bacteria > Bacilli > Staphylococcus)
Derived from the reference map by orthology, which does not show that the pathway is active here.
Class: Metabolism > Carbohydrate metabolism

[Galactose degradation, Leloir pathway, galactose => alpha-D-glucose-1P (module M00632, partly present)]
Step 1: D-Galactose <=> alpha-D-Galactose (R10619, EC 5.1.3.3). Catalysed by aldose 1-epimerase: SAS2230.
Step 2: alpha-D-Galactose => alpha-D-Galactose 1-phosphate. Reaction R01092. No gene is listed for this step.
Step 3: alpha-D-Galactose 1-phosphate + UDP-glucose <=> UDP-alpha-D-galactose + D-Glucose 1-phosphate. Reaction R00955. No gene is listed for this step.
Step 4: UDP-alpha-D-galactose <=> UDP-glucose. UDP-glucose <=> UDP-alpha-D-galactose (R00291, EC 5.1.3.2). Catalysed by UDP-glucose 4-epimerase: SAS0102.

[Further reactions]
* D-Tagatose 6-phosphate <=> D-Tagatose 1,6-bisphosphate. D-Tagatose 6-phosphate + ATP <=> D-Tagatose 1,6-bisphosphate + ADP (R03236, EC 2.7.1.11, 2.7.1.144). Catalysed by 6-phosphofructokinase 1: SAS1626; tagatose 6-phosphate kinase: SAS2094.
* D-Tagatose 1,6-bisphosphate <=> Glycerone phosphate + D-Glyceraldehyde 3-phosphate (R01069, EC 4.1.2.40). Catalysed by tagatose 1,6-diphosphate aldolase: SAS2093.
* D-Tagatose 6-phosphate <=> D-Tagatose 1,6-bisphosphate. CTP + D-Tagatose 6-phosphate <=> CDP + D-Tagatose 1,6-bisphosphate (R03237, EC 2.7.1.11). Catalysed by 6-phosphofructokinase 1: SAS1626.
* D-Tagatose 6-phosphate <=> D-Tagatose 1,6-bisphosphate. UTP + D-Tagatose 6-phosphate <=> UDP + D-Tagatose 1,6-bisphosphate (R03238, EC 2.7.1.11). Catalysed by 6-phosphofructokinase 1: SAS1626.
* D-Tagatose 6-phosphate <=> D-Tagatose 1,6-bisphosphate. ITP + D-Tagatose 6-phosphate <=> IDP + D-Tagatose 1,6-bisphosphate (R03239, EC 2.7.1.11). Catalysed by 6-phosphofructokinase 1: SAS1626.
* Galactitol => Galactitol 1-phosphate. Galactitol + Protein N(pi)-phospho-L-histidine <=> Galactitol 1-phosphate + Protein histidine (R05570, EC 2.7.1.200). Catalysed by galactitol PTS system EIIA component: SAS0221; galactitol PTS system EIIB component: SAS0222; galactitol PTS system EIIC component: SAS0223.
* alpha-D-Glucose <=> alpha-D-Glucose 6-phosphate. ATP + alpha-D-Glucose <=> ADP + alpha-D-Glucose 6-phosphate (R01786, EC 2.7.1.2). Catalysed by glucokinase: SAS1485.
* Lactose => Lactose 6'-phosphate. Protein N(pi)-phospho-L-histidine + Lactose <=> Protein histidine + Lactose 6'-phosphate (R04393, EC 2.7.1.207). Catalysed by lactose PTS system EIIA component: SAS2092; lactose PTS system EIICB component: SAS2091.
* Lactose 6'-phosphate => D-Galactose 6-phosphate. Lactose 6'-phosphate + H2O <=> beta-D-Glucose + D-Galactose 6-phosphate (R03256, EC 3.2.1.85). Catalysed by 6-phospho-beta-galactosidase: SAS2090.
* D-Galactose 6-phosphate <=> D-Tagatose 6-phosphate (R03240, EC 5.3.1.26). Catalysed by galactose-6-phosphate isomerase: SAS2095, SAS2096.
* Sucrose => D-Glucose + D-Fructose. Sucrose + H2O <=> D-Fructose + D-Glucose (R00801, EC 3.2.1.20, 3.2.1.26). Catalysed by alpha-glucosidase: SAS1447; beta-fructofuranosidase: SAS1946.
* Raffinose => Melibiose. Raffinose + H2O <=> Melibiose + D-Fructose (R02410, EC 3.2.1.26). Catalysed by beta-fructofuranosidase: SAS1946.
* Stachyose => D-Gal alpha 1->6D-Gal alpha 1->6D-Glucose. Stachyose + H2O <=> D-Gal alpha 1->6D-Gal alpha 1->6D-Glucose + D-Fructose (R03635, EC 3.2.1.26). Catalysed by beta-fructofuranosidase: SAS1946.
* D-Glucose 1-phosphate <=> UDP-glucose. UTP + D-Glucose 1-phosphate <=> Diphosphate + UDP-glucose (R00289, EC 2.7.7.9). Catalysed by UTP--glucose-1-phosphate uridylyltransferase: SAS2386.
* D-Glucose 1-phosphate <=> alpha-D-Glucose 6-phosphate (R00959, EC 5.4.2.2). Catalysed by phosphoglucomutase: SAS2378.

[Compounds on the reference map, across all species]
UDP-glucose; D-Glucose; UDP-alpha-D-galactose; D-Fructose 6-phosphate; Sucrose; D-Fructose; D-Glucose 1-phosphate; Glycerone phosphate; Glycerol; D-Glyceraldehyde 3-phosphate; D-Galactose; myo-Inositol; D-Mannose; Lactose; alpha-D-Glucose; alpha-D-Galactose 1-phosphate; Raffinose; D-Glyceraldehyde; alpha-D-Glucose 6-phosphate; D-Sorbitol; D-Tagatose; D-Galactonate; alpha-D-Galactose; D-Tagatose 6-phosphate; D-Galactose 6-phosphate; N-Acetyl-D-galactosamine; 2-Dehydro-3-deoxy-D-galactonate; alpha-D-Galactosyl-(1->3)-1D-myo-inositol; 2-Dehydro-3-deoxy-6-phospho-D-galactonate; Stachyose; Galactitol; D-Galactosamine; D-Galactono-1,5-lactone; D-Galactono-1,4-lactone; UDP-alpha-D-galactofuranose; D-Tagatose 1,6-bisphosphate; Lactose 6'-phosphate; Melibiitol; Epimelibiose; 3-beta-D-Galactosyl-sn-glycerol; Melibiose; D-Gal alpha 1->6D-Gal alpha 1->6D-Glucose; Galactan; Galactitol 1-phosphate; N-Acetyl-D-galactosamine 6-phosphate; D-Galactosamine 6-phosphate

[Related pathways]
* Glycolysis / Gluconeogenesis; Pentose phosphate pathway; Pentose and glucuronate interconversions; Fructose and mannose metabolism; Amino sugar and nucleotide sugar metabolism
